One subsystem of 1623.0 (lanl/friendlyNets), a genome-scale metabolic model of Ligilactobacillus ruminis: 21 reactions and 17 genes.
The model file names no subsystems; reactions are grouped by the subsystem or pathway that their identifiers have in BiGG, VMH, KEGG or MetaCyc, so a group may be only a fragment of its pathway.

1. ATP:shikimate 3-phosphotransferase, EC 2.7.1.71
   Shikimate + ATP => 3-phosphoshikimate + ADP + H+  (cytosol)
   Genes: WP_004563653.1

2. Phosphoenolpyruvate:3-phosphoshikimate 5-O-(1-carboxyvinyl)-transferase, EC 2.5.1.19
   Phosphoenolpyruvate + 3-phosphoshikimate <=> Phosphate + 5-O--1-Carboxyvinyl-3-phosphoshikimate  (cytosol)
   Genes: WP_004563655.1

3. 5-O-(1-Carboxyvinyl)-3-phosphoshikimate phosphate-lyase (chorismate-forming), EC 4.2.3.5
   5-O--1-Carboxyvinyl-3-phosphoshikimate => Phosphate + Chorismate  (cytosol)
   Genes: WP_003696046.1

4. Chorismate pyruvate-lyase (amino-accepting), EC 4.1.3.27
   Chorismate + L-Glutamine => Anthranilate + Pyruvate + L-Glutamate + H+  (cytosol)
   Genes: (WP_003693607.1 or WP_003693606.1) and WP_259962342.1

5. N-(5-Phospho-D-ribosyl)anthranilate:pyrophosphate phosphoribosyl-transferase, EC 2.4.2.18
   Anthranilate + PRPP => PPi + H+ + N-5-phosphoribosyl-anthranilate  (cytosol)
   Genes: WP_003693609.1

6. N-(5-Phospho-beta-D-ribosyl)anthranilate ketol-isomerase, EC 5.3.1.24
   N-5-phosphoribosyl-anthranilate <=> 1-(2-carboxyphenylamino)-1-deoxyribulose 5-phosphate  (cytosol)
   Genes: WP_003693611.1

7. 1-(2-Carboxyphenylamino)-1-deoxy-D-ribulose-5-phosphate carboxy-lyase(cyclizing), EC 4.1.1.48
   H+ + 1-(2-carboxyphenylamino)-1-deoxyribulose 5-phosphate => H2O + CO2 + Indoleglycerol phosphate  (cytosol)
   Genes: WP_003693610.1

8. (1S,2R)-1-C-(indol-3-yl)glycerol 3-phosphate D-glyceraldehyde-3-phosphate-lyase, EC 4.1.2.8, 4.2.1.20
   Indoleglycerol phosphate <=> Glyceraldehyde3-phosphate + indol  (cytosol)
   Genes: WP_003697969.1 and WP_003697971.1

9. L-serine hydro-lyase (adding indole; L-tryptophan-forming), EC 4.2.1.122, 4.2.1.20
   L-Serine + indol => L-Tryptophan + H2O  (cytosol)
   Genes: WP_003697969.1 and WP_003697971.1

10. Chorismate pyruvatemutase, EC 5.4.99.5
   Chorismate => Prephenate  (cytosol)
   Genes: WP_004563657.1

11. Prephenate:NAD+ oxidoreductase(decarboxylating), EC 1.3.1.12
   Prephenate + NAD => p-hydroxyphenylpyruvate + NADH + CO2  (cytosol)
   Genes: WP_004563654.1 or WP_004563655.1

12. Prephenate:NADP+ oxidoreductase(decarboxylating), EC 1.3.1.13
   NADP + Prephenate => NADPH + CO2 + p-hydroxyphenylpyruvate  (cytosol)
   Genes: WP_004563654.1

13. prephenate hydro-lyase (decarboxylating; phenylpyruvate-forming), EC 4.2.1.51, 4.2.1.91
   H+ + Prephenate => Phenylpyruvate + H2O + CO2  (cytosol)
   Genes: WP_004563657.1

14. chorismate pyruvate-lyase (amino-accepting; anthranilate-forming), EC 4.1.3.27
   NH3 + Chorismate => H2O + Pyruvate + H+ + Anthranilate  (cytosol)
   Genes: (WP_003693607.1 or WP_003693606.1) and WP_259962342.1

15. Shikimate:NADP+ 3-oxidoreductase, EC 1.1.1.25, 1.1.1.282
   NADP + Shikimate <=> 3-Dehydroshikimate + NADPH + H+  (cytosol)
   Genes: WP_003696949.1

16. shikimate:NAD+ 3-oxidoreductase, EC 1.1.1.-, 1.1.1.282
   NAD + Shikimate <=> NADH + H+ + 3-Dehydroshikimate  (cytosol)
   Genes: WP_003696949.1

17. L-quinate:NAD+ 3-oxidoreductase, EC 1.1.1.24, 1.1.1.282
   Quinate + NAD <=> NADH + H+ + 5-Dehydroquinate  (cytosol)
   Genes: WP_003696949.1

18. 3-Dehydroquinate hydro-lyase, EC 4.2.1.10
   5-Dehydroquinate => H2O + 3-Dehydroshikimate  (cytosol)
   Genes: WP_003693412.1

19. L-quinate:NADP+ 3-oxidoreductase, EC 1.1.1.282
   NADP + Quinate <=> NADPH + H+ + 5-Dehydroquinate  (cytosol)
   Genes: WP_003696949.1

20. Phosphoenolpyruvate:D-erythrose-4-phosphate C-(1-carboxyvinyl)transferase (phosphate hydrolysing, 2-carboxy-2-oxoethyl-forming), EC 2.5.1.54, 4.1.2.15
   H2O + Phosphoenolpyruvate + D-Erythrose4-phosphate => Phosphate + DAHP  (cytosol)
   Genes: WP_003693488.1

21. 2-Dehydro-3-deoxy-D-arabino-heptonate 7-phosphate phosphate-lyase (cyclyzing), EC 4.2.3.4
   DAHP => 5-Dehydroquinate + Phosphate  (cytosol)
   Genes: WP_003693490.1

Subsystem: Phenylalanine, tyrosine and tryptophan biosynthesis